CoA synthesis in Lachnospiraceae bacterium 5 1 57FAA
Subsystem of AGORA2 Lachnospiraceae bacterium 5 1 57FAA, a genome-scale metabolic model of Lachnospiraceae bacterium 5 1 57FAA, version 2.01. It holds 8 reactions and 5 genes.
Reactions are grouped by the subsystem they have in other AGORA2 strains.

1. acyl-carrier protein synthase (ACPS1), EC 2.7.8.7
   apoprotein + CoA -> acyl carrier protein + H+ + adenosine 3,5-bismonophosphate(4-)  (cytoplasm)

2. 2 dehydropantoate 2 reductase (DPRr), EC 1.1.1.169
   2-Dehydropantoate + H+ + NADPH <-> NADP+ + (R)-Pantoate  (cytoplasm)
   Genes: HMPREF0993_RS05440

3. Pantothenate Kinase (PNTK), EC 2.7.1.33
   ATP + (R)-Pantothenate -> D-4-Phosphopantothenate + ADP + H+  (cytoplasm)
   Genes: HMPREF0993_RS04150

4. Phosphopantothenate-Cysteine Ligase (PPNCL3), EC 6.3.2.-, 6.3.2.5
   D-4-Phosphopantothenate + ATP + L-cysteine -> N-((R)-4-Phosphopantothenoyl)-L-cysteine + AMP + H+ + Diphosphate  (cytoplasm)
   Genes: HMPREF0993_RS02675

5. Phosphopantothenoylcysteine Decarboxylase (PPCDC), EC 4.1.1.36
   N-((R)-4-Phosphopantothenoyl)-L-cysteine + H+ -> CO2 + Pantetheine 4-phosphate  (cytoplasm)
   Genes: HMPREF0993_RS02675 and HMPREF0993_RS02675

6. Phosphopantetheine Adenylyltransferase (Ec 2.7.7.3) (PTPAT)
   ATP + H+ + Pantetheine 4-phosphate -> Dephospho-CoA + Diphosphate  (cytoplasm)
   Genes: HMPREF0993_RS05740

7. Dephospho Coenzyme A Kinase (DPCOAK), EC 2.7.1.24
   ATP + Dephospho-CoA -> ADP + CoA + H+  (cytoplasm)
   Genes: HMPREF0993_RS16185

8. (R)-4-Phosphopantothenate:L-Cysteine Ligase Ec:6.3.2.5 (r0671)
   D-4-Phosphopantothenate + CTP + L-cysteine -> N-((R)-4-Phosphopantothenoyl)-L-cysteine + CMP + H+ + Diphosphate  (cytoplasm)
   Genes: HMPREF0993_RS02675

Genes: HMPREF0993_RS16185, HMPREF0993_RS05440, HMPREF0993_RS04150, HMPREF0993_RS02675, HMPREF0993_RS05740